Pathway: Pinene, camphor and geraniol degradation - Pseudomonas putida KT2440
KEGG pathway ppu00907
Organism: Pseudomonas putida KT2440 (Prokaryotes > Bacteria > other Gammaproteobacteria > Pseudomonas)
The steps and any description are KEGG's general ones. This genome's genes are matched to them by orthology.
Class: Metabolism > Metabolism of terpenoids and polyketides

## Reactions
- 3-Hydroxy-3-(4-methylpent-3-en-1-yl)glutaryl-CoA => 7-Methyl-3-oxo-6-octenoyl-CoA. 3-Hydroxy-3-(4-methylpent-3-en-1-yl)glutaryl-CoA <=> 7-Methyl-3-oxo-6-octenoyl-CoA + Acetate (R08090, EC 4.1.3.4). Catalysed by hydroxymethylglutaryl-CoA lyase: PP_3394, mvaB (PP_3540).
- 7-Methyl-3-oxo-6-octenoyl-CoA => 5-Methylhex-4-enoyl-CoA. 7-Methyl-3-oxo-6-octenoyl-CoA + CoA <=> 5-Methylhex-4-enoyl-CoA + Acetyl-CoA (R08091, EC 2.3.1.16). Catalysed by acetyl-CoA acyltransferase: fadA (PP_2051), pcaF-II (PP_2137).
- (2E)-5-Methylhexa-2,4-dienoyl-CoA => 3-Hydroxy-5-methylhex-4-enoyl-CoA. (2E)-5-Methylhexa-2,4-dienoyl-CoA + H2O <=> 3-Hydroxy-5-methylhex-4-enoyl-CoA (R08093, EC 4.2.1.17). Catalysed by enoyl-CoA hydratase: PP_2217, paaF (PP_3284); 3-hydroxyacyl-CoA dehydrogenase / enoyl-CoA hydratase / 3-hydroxybutyryl-CoA epimerase / enoyl-CoA isomerase: fadB (PP_2136).
- 3-Hydroxy-5-methylhex-4-enoyl-CoA => 5-Methyl-3-oxo-4-hexenoyl-CoA. 3-Hydroxy-5-methylhex-4-enoyl-CoA + NAD+ <=> 5-Methyl-3-oxo-4-hexenoyl-CoA + NADH + H+ (R08094, EC 1.1.1.35). Catalysed by 3-hydroxyacyl-CoA dehydrogenase / enoyl-CoA hydratase / 3-hydroxybutyryl-CoA epimerase / enoyl-CoA isomerase: fadB.
- 5-Methyl-3-oxo-4-hexenoyl-CoA => 3-Methylcrotonyl-CoA. 5-Methyl-3-oxo-4-hexenoyl-CoA + CoA <=> 3-Methylcrotonyl-CoA + Acetyl-CoA (R08095, EC 2.3.1.16). Catalysed by acetyl-CoA acyltransferase: fadA, pcaF-II.
- cis-2-Methyl-5-isopropylhexa-2,5-dienoyl-CoA => 3-Hydroxy-2,6-dimethyl-5-methylene-heptanoyl-CoA. cis-2-Methyl-5-isopropylhexa-2,5-dienoyl-CoA + H2O <=> 3-Hydroxy-2,6-dimethyl-5-methylene-heptanoyl-CoA (R06411, EC 4.2.1.17). Catalysed by enoyl-CoA hydratase: PP_2217, paaF; 3-hydroxyacyl-CoA dehydrogenase / enoyl-CoA hydratase / 3-hydroxybutyryl-CoA epimerase / enoyl-CoA isomerase: fadB.
- trans-2-Methyl-5-isopropylhexa-2,5-dienoyl-CoA => 3-Hydroxy-2,6-dimethyl-5-methylene-heptanoyl-CoA. trans-2-Methyl-5-isopropylhexa-2,5-dienoyl-CoA + H2O <=> 3-Hydroxy-2,6-dimethyl-5-methylene-heptanoyl-CoA (R06412, EC 4.2.1.17). Catalysed by enoyl-CoA hydratase: PP_2217, paaF; 3-hydroxyacyl-CoA dehydrogenase / enoyl-CoA hydratase / 3-hydroxybutyryl-CoA epimerase / enoyl-CoA isomerase: fadB.
